AGORA2 Enterococcus faecalis DAPTO 512: Tryptophan metabolism
Organism: Enterococcus faecalis DAPTO 512
4 reactions and 3 genes.

1. 3-Hydroxykynurenamine Decarboxy-Lyase, EC 1.1.1.59
   3-hydroxy-L-kynurenine + H+ => 3-Hydroxykynurenamine + CO2  (cytosol)
   Genes: WP_002368266.1

2. Acetyl Coenzyme A C-Acetyltransferase, EC 2.3.1.9
   2 Acetyl-CoA <=> Acetoacetyl-CoA + CoA  (cytosol)

3. 3-Hydroxyanthranilate carboxylyase
   3-hydroxyanthranilate <=> 2-Aminophenol + CO2  (cytosol)
   Genes: WP_002368266.1

4. Catalase, EC 1.11.1.6
   2 3-hydroxyanthranilate + 4 O2 => Cinnavalininate + 2 Hydrogen peroxide + 4 H+ + 2 superoxide  (cytosol)
   Genes: HMPREF9492_RS12835 or WP_002357549.1

Genes: WP_002368266.1, HMPREF9492_RS12835, WP_002357549.1